Model Exported from COBRA Toolbox (pwendering/COMMIT): Reactions with no subsystem (part 3 of 9)
Organism: an organism or community that the file does not name
1793 reactions and 1234 genes.

reaction | equation | compartment | EC | gene rule | PMID
MNXR102153_c | Farnesyl diphosphate + 5 Isopentenyl diphosphate -> 5 Diphosphate + All-trans-Octaprenyl diphosphate | cytosol | - | Soil796|Soil796.peg.406 or Soil796|Soil796.peg.407 or (Soil796|Soil796.peg.36 and Soil796|Soil796.peg.406 and Soil796|Soil796.peg.408) | -
MNXR97406_c | 1,4-Dihydroxy-2-naphthoate + All-trans-Octaprenyl diphosphate -> H+ + Diphosphate + CO2 + 2-Demethylmenaquinone 8 | cytosol | - | Soil796|Soil796.peg.1364 | -
MNXR95822_c | H+ + S-Adenosyl-L-methionine + 2-Demethylmenaquinone 8 -> S-Adenosyl-L-homocysteine + Menaquinol 8 | cytosol | - | Soil796|Soil796.peg.33 or Soil796|Soil796.peg.4265 or Soil796|Soil796.peg.635 | -
MNXR95625_c | S-Adenosyl-L-homocysteine + H2O -> Adenine + S-Ribosyl-L-homocysteine | cytosol | - | Soil796|Soil796.peg.1664 or (Soil796|Soil796.peg.1664 and Soil796|Soil796.peg.1665) or (Soil796|Soil796.peg.1665 and Soil796|Soil796.peg.4257) | -
MNXR95443_c | H+ + Adenine + H2O -> Ammonium + Hypoxanthine | cytosol | - | Soil796|Soil796.peg.1799 | -
MNXR100752_c | Hypoxanthine + 5-Phospho-alpha-D-ribose 1-diphosphate -> Diphosphate + IMP | cytosol | - | Soil796|Soil796.peg.151 or Soil796|Soil796.peg.695 | -
MNXR95495_c | IMP + L-Aspartate + GTP -> 2 H+ + GDP + N6-(1,2-Dicarboxyethyl)-AMP + Phosphate | cytosol | - | Soil796|Soil796.peg.2756 | -
MNXR95493_c | N6-(1,2-Dicarboxyethyl)-AMP <-> AMP + Fumarate | cytosol | - | Soil796|Soil796.peg.2756 | -
MNXR108966_c | (S)-2-[5-Amino-1-(5-phospho-D-ribosyl)imidazole-4-carboxamido]succinate <-> 5-Amino-1-(5-Phospho-D-ribosyl)imidazole-4-carboxamide + Fumarate | cytosol | - | Soil796|Soil796.peg.2756 | -
MNXR95639_c | 10-Formyltetrahydrofolate + 5-Amino-1-(5-Phospho-D-ribosyl)imidazole-4-carboxamide <-> 5-Formamido-1-(5-phospho-D-ribosyl)imidazole-4-carboxamide + 5,6,7,8-Tetrahydrofolate | cytosol | - | Soil796|Soil796.peg.408 | -
MNXR100783_c | IMP + H2O <-> 5-Formamido-1-(5-phospho-D-ribosyl)imidazole-4-carboxamide | cytosol | - | Soil796|Soil796.peg.593 | -
MNXR139287_c | 10-Formyltetrahydrofolate + 5-Amino-1-(5-Phospho-D-ribosyl)imidazole-4-carboxamide <-> 5-Formamido-1-(5-phospho-D-ribosyl)imidazole-4-carboxamide + Tetrahydrofolate | cytosol | - | Soil796|Soil796.peg.182 or Soil796|Soil796.peg.3734 | -
MNXR140005_c | 5-Amino-1-(5-Phospho-D-ribosyl)imidazole-4-carboxamide + FORMYL-THF-GLU-N <-> 5-Formamido-1-(5-phospho-D-ribosyl)imidazole-4-carboxamide + Tetrahydrofolate | cytosol | - | Soil796|Soil796.peg.1198 | -
MNXR141852_c | H2O + Glycine + 5 10 Methylenetetrahydrofolate <-> L-Serine + Tetrahydrofolate | cytosol | - | Soil796|Soil796.peg.3791 and Soil796|Soil796.peg.3789 | -
MNXR138197_c | L-Serine + L-Homocysteine -> H2O + L-Cystathionine | cytosol | - | Soil796|Soil796.peg.14 and Soil796|Soil796.peg.15 and Soil796|Soil796.peg.16 | -
MNXR97012_c | H2O + L-Cystathionine -> Ammonium + 2-Oxobutanoate + L-Cysteine | cytosol | - | Soil796|Soil796.peg.2834 | -
MNXR102133_c | CoA + 2-Oxobutanoate + NAD+ -> NADH + CO2 + Propanoyl-CoA | cytosol | - | Soil796|Soil796.peg.3250 | -
MNXR103100_c | ATP + Bicarbonate + Propanoyl-CoA -> H+ + ADP + (S)-Methylmalonyl-CoA + Phosphate | cytosol | - | Soil796|Soil796.peg.1262 | -
MNXR101657_c | (R)-Methylmalonyl-CoA <-> (S)-Methylmalonyl-CoA | cytosol | - | Soil796|Soil796.peg.3570 | -
MNXR106756_c | Pyruvate + (S)-Methylmalonyl-CoA <-> Oxaloacetate + Propanoyl-CoA | cytosol | - | Soil796|Soil796.peg.1706 or Soil796|Soil796.peg.1891 or Soil796|Soil796.peg.2419 | -
MNXR96079_c | 2-Oxoglutarate + L-Aspartate <-> Oxaloacetate + L-Glutamate | cytosol | - | none (spontaneous) | -
MNXR96100_c | L-Alanine + Oxaloacetate <-> Pyruvate + L-Aspartate | cytosol | - | Soil796|Soil796.peg.3977 | -
MNXR96038_c | Pyruvate + L-Arginine <-> 2-Oxoarginine + L-Alanine | cytosol | - | Soil796|Soil796.peg.3319 | -
MNXR102132_c | H+ + 2-Oxoarginine -> CO2 + 4-Guanidinobutanal | cytosol | - | - | -
MNXR100083_c | 4-Guanidinobutanal + H2O + NAD+ -> 2 H+ + NADH + 4 Guanidinobutanoate | cytosol | - | Soil796|Soil796.peg.4843 | -
MNXR100467_c | 4 Guanidinobutanoate + H2O -> Urea + 4-Aminobutanoate | cytosol | - | Soil796|Soil796.peg.5132 | -
MNXR113544_c | 4-Aminobutanoate + Pyruvate <-> Succinic semialdehyde + L-Alanine | cytosol | - | Soil796|Soil796.peg.4099 or Soil796|Soil796.peg.4087 or Soil796|Soil796.peg.4083 or Soil796|Soil796.peg.2485 | -
MNXR104540_c | Succinic semialdehyde + H2O + NAD+ -> 2 H+ + NADH + Succinate | cytosol | - | Soil796|Soil796.peg.2277 or Soil796|Soil796.peg.3801 | -
MNXR99641_c | Ubiquinone-8 + Succinate <-> Ubiquinol-8 + Fumarate | cytosol | - | Soil796|Soil796.peg.293 or Soil796|Soil796.peg.1331 or Soil796|Soil796.peg.1978 or Soil796|Soil796.peg.4078 or Soil796|Soil796.peg.291 or Soil796|Soil796.peg.1979 or Soil796|Soil796.peg.1330 or Soil796|Soil796.peg.4079 or Soil796|Soil796.peg.1976 or Soil796|Soil796.peg.4133 or Soil796|Soil796.peg.2023 or Soil796|Soil796.peg.1328 or Soil796|Soil796.peg.289 or Soil796|Soil796.peg.4776 | -
MNXR138059_c | N(omega)-(L-Arginino)succinate <-> L-Arginine + Fumarate | cytosol | - | Soil796|Soil796.peg.1350 | -
MNXR95941_c | H2O + L-Arginine -> Ammonium + L-Citrulline | cytosol | - | Soil796|Soil796.peg.1193 | -
MNXR138060_c | L-Citrulline + ATP + L-Aspartate -> H+ + Diphosphate + AMP + N(omega)-(L-Arginino)succinate | cytosol | - | - | -
MNXR102137_c | Carbamoyl phosphate + Ornithine <-> H+ + L-Citrulline + Phosphate | cytosol | - | Soil796|Soil796.peg.724 | -
MNXR95949_c | L-Citrulline + ATP + L-Aspartate -> H+ + Diphosphate + AMP + L Argininosuccinate | cytosol | - | Soil796|Soil796.peg.727 or Soil796|Soil796.peg.2150 | -
MNXR95948_c | L Argininosuccinate <-> L-Arginine + Fumarate | cytosol | - | Soil796|Soil796.peg.3734 or Soil796|Soil796.peg.182 | -
MNXR96981_c | Cyanophycin (multi-Larginyl-poli [L--aspartic acid]) polimer (n) + 2 ATP + L-Aspartate + L-Arginine -> 2 H+ + Cyanophycin (multi-Larginyl-poli [L--aspartic acid]) polimer (n+2) + 2 ADP + 2 Phosphate | cytosol | - | Soil796|Soil796.peg.574 | -
MNXR96980_c | Cyanophycin (multi-Larginyl-poli [L--aspartic acid]) polimer (n+2) + 2 H2O -> Cyanophycin (multi-Larginyl-poli [L--aspartic acid]) polimer (n) + L-Aspartate + L-Arginine | cytosol | - | Soil796|Soil796.peg.3094 | -
MNXR96077_c | H+ + L-Aspartate -> CO2 + Beta-Alanine | cytosol | - | Soil796|Soil796.peg.2336 | -
MNXR102345_c | Beta-Alanine + ATP + (R)-Pantoate -> H+ + Diphosphate + AMP + (R)-Pantothenate | cytosol | - | - | -
MNXR103050_c | ATP + (R)-Pantothenate -> H+ + D-4'-Phosphopantothenate + ADP | cytosol | - | - | -
MNXR103118_c | D-4'-Phosphopantothenate + L-Cysteine + CTP -> H+ + CDP + N-((R)-4-Phosphopantothenoyl)-L-cysteine + Phosphate | cytosol | - | Soil796|Soil796.peg.2549 or Soil796|Soil796.peg.4306 | -
MNXR97047_c | ATP + CMP <-> CDP + ADP | cytosol | - | Soil796|Soil796.peg.469 | -
MNXR104064_c | CDP + Reduced thioredoxin -> Oxidized thioredoxin + H2O + DCDP | cytosol | - | Soil796|Soil796.peg.4272 | -
MNXR104766_c | H+ + Oxidized thioredoxin + NADPH -> NADP+ + Reduced thioredoxin | cytosol | - | Soil796|Soil796.peg.3094 | -
MNXR101484_c | L-Methionine Sulfoxide + Reduced thioredoxin -> Oxidized thioredoxin + H2O + L-Methionine | cytosol | - | Soil796|Soil796.peg.4233 | -
MNXR138033_c | H+ + Thiosulfate + O Acetyl L homoserine + 2 Reduced thioredoxin <-> 3 Sulfite + 2 Oxidized thioredoxin + Acetate + L-Homocysteine | cytosol | - | Soil796|Soil796.peg.2583 | -
MNXR104653_c | 8 H+ + Sulfite + 6 Reduced ferredoxin -> 3 H2O + Hydrogen sulfide + 6 Oxidized ferredoxin | cytosol | - | Soil796|Soil796.peg.442 | -
MNXR99642_c | NADP+ + Reduced ferredoxin <-> H+ + NADPH + Oxidized ferredoxin | cytosol | - | Soil796|Soil796.peg.1584 or Soil796|Soil796.peg.1592 | -
MNXR102196_c | H+ + CoA + 2-Oxoglutarate + Oxidized ferredoxin -> CO2 + Succinyl-CoA + Reduced ferredoxin | cytosol | - | Soil796|Soil796.peg.3639 | -
MNXR109914_c | 2 H+ + 1-hydroxy-2-methyl-2-(E)-butenyl 4-diphosphate + 4 Reduced ferredoxin -> H2O + Isopentenyl diphosphate + 4 Oxidized ferredoxin | cytosol | - | Soil796|Soil796.peg.3308 | -
MNXR103066_c | CoA + Pyruvate + 2 Oxidized ferredoxin -> H+ + CO2 + Acetyl-CoA + 2 Reduced ferredoxin | cytosol | - | - | -
MNXR111778_c | 2 H+ + 1-hydroxy-2-methyl-2-(E)-butenyl 4-diphosphate + 4 Reduced ferredoxin -> Dimethylallyl diphosphate + H2O + 4 Oxidized ferredoxin | cytosol | - | Soil796|Soil796.peg.4910 | -
MNXR113463_c | H2O + L-Glutamate + 2 Oxidized ferredoxin -> 2 H+ + Ammonium + 2-Oxoglutarate + 2 Reduced ferredoxin | cytosol | - | Soil796|Soil796.peg.2152 | -
MNXR119109_c | 2 H+ + 20-hydroxy-5-O-mycaminosyltylactone + O2 + 4 Reduced ferredoxin -> 20-Oxo-5-O-beta-mycaminosyltylactone + 2 H2O + 4 Oxidized ferredoxin | cytosol | - | Soil796|Soil796.peg.4168 | -
MNXR110254_c | 2 H+ + 2 O2 + 2 NADPH + 5-O-beta-D-Mycaminosyltylactone <-> 20-Oxo-5-O-beta-mycaminosyltylactone + 3 H2O + 2 NADP+ | cytosol | - | Soil796|Soil796.peg.1580 or Soil796|Soil796.peg.4141 or Soil796|Soil796.peg.3924 | -
MNXR106859_c | CoA + 2-Oxoglutarate + 4 Oxidized ferredoxin <-> H+ + CO2 + Succinyl-CoA + 4 Reduced ferredoxin | cytosol | - | Soil796|Soil796.peg.724 | -
MNXR119110_c | 2 H+ + O2 + 5-O-beta-D-Mycaminosyltylactone + 4 Reduced ferredoxin -> 20-hydroxy-5-O-mycaminosyltylactone + H2O + 4 Oxidized ferredoxin | cytosol | - | Soil796|Soil796.peg.3789 | -
MNXR100551_c | H2 + 4 Oxidized ferredoxin <-> 2 H+ + 4 Reduced ferredoxin | cytosol | - | Soil796|Soil796.peg.3789 | -
MNXR100245_c | 2 H+ + 2-Oxoglutarate + L-Glutamine + 4 Reduced ferredoxin -> 4 L-Glutamate + 4 Oxidized ferredoxin | cytosol | - | Soil796|Soil796.peg.3789 | -
MNXR104324_c | 3 H2O + 2 hydrogen selenide + 12 Oxidized ferredoxin <-> 8 H+ + selenite + 12 Reduced ferredoxin | cytosol | - | Soil796|Soil796.peg.1279 | -
MNXR101913_c | 2 H+ + Nitrate + 4 Reduced ferredoxin -> Nitrite + H2O + 4 Oxidized ferredoxin | cytosol | - | Soil796|Soil796.peg.2584 | -
MNXR106691_c | Nitrite + H2O + 2 an oxidized unknown electron carrier <-> Nitrate + Reduced acceptor | cytosol | - | Soil796|Soil796.peg.2777 | -
MNXR123174_c | Nitrate + Menaquinol -> Nitrite + Menaquinone + H2O | cytosol | - | Soil796|Soil796.peg.1255 | -
MNXR139024_c | Nitrite + H2O + 4 Ferricytochrome c C42H52FeN8O6S2 <-> 2 H+ + Nitrate + 4 Ferrocytochrome C | cytosol | - | Soil796|Soil796.peg.4376 | -
MNXR123388_c | Ubiquinol + Nitrate -> Nitrite + Ubiquinone + H2O | cytosol | - | Soil796|Soil796.peg.3642 | -
MNXR139707_c | Nitrate + Hydroquinone (C15603) <-> Nitrite + H2O + a quinone | cytosol | - | Soil796|Soil796.peg.4829 | -
MNXR139852_c | Carbon monoxide + H2O + a quinone <-> CO2 + Hydroquinone (C15603) | cytosol | - | Soil796|Soil796.peg.3954 or Soil796|Soil796.peg.1735 or Soil796|Soil796.peg.405 or Soil796|Soil796.peg.1734 | -
R11591_c | D-Lactate + a quinone <-> Pyruvate + Hydroquinone (C15603) | cytosol | - | Soil796|Soil796.peg.2556 or Soil796|Soil796.peg.2165 or Soil796|Soil796.peg.4722 or Soil796|Soil796.peg.5050 or Soil796|Soil796.peg.2215 or Soil796|Soil796.peg.4015 or Soil796|Soil796.peg.4872 or Soil796|Soil796.peg.2169 or Soil796|Soil796.peg.2026 or Soil796|Soil796.peg.4069 or Soil796|Soil796.peg.4048 or Soil796|Soil796.peg.2143 or Soil796|Soil796.peg.1201 or Soil796|Soil796.peg.1233 or Soil796|Soil796.peg.1989 or Soil796|Soil796.peg.168 or Soil796|Soil796.peg.3792 or Soil796|Soil796.peg.3789 or Soil796|Soil796.peg.3791 | -
MNXR97394_c | Pyruvate + L-Aspartate 4-semialdehyde -> H+ + 2 H2O + 2,3-Dihydrodipicolinate | cytosol | - | Soil796|Soil796.peg.2281 | -
MNXR138232_c | H+ + NADPH + 2,3-Dihydrodipicolinate -> NADP+ + 2,3,4,5-Tetrahydrodipicolinate | cytosol | - | Soil796|Soil796.peg.661 | -
MNXR138858_c | H2O + Succinyl-CoA + 2,3,4,5-Tetrahydrodipicolinate -> CoA + N-Succinyl-2-L-amino-6-oxoheptanedioate | cytosol | - | (Soil796|Soil796.peg.5096 and Soil796|Soil796.peg.5097 and Soil796|Soil796.peg.5098) or (Soil796|Soil796.peg.2124 and Soil796|Soil796.peg.4712 and Soil796|Soil796.peg.4715 and Soil796|Soil796.peg.5098) | -
MNXR104301_c | N-Succinyl-LL-2,6-diaminoheptanedioate + 2-Oxoglutarate <-> N-Succinyl-2-L-amino-6-oxoheptanedioate + L-Glutamate | cytosol | - | Soil796|Soil796.peg.2668 or Soil796|Soil796.peg.4466 | -
MNXR104806_c | CoA + N-Succinyl-2-L-amino-6-oxoheptanedioate -> H2O + tetrahydrodipicolinate + Succinyl-CoA | cytosol | - | Soil796|Soil796.peg.3958 | -
MNXR95864_c | H2O + Acetyl-CoA + tetrahydrodipicolinate -> CoA + L-2-acetamido-6-oxoheptanedioate | cytosol | - | Soil796|Soil796.peg.3628 or Soil796|Soil796.peg.4637 or Soil796|Soil796.peg.2530 or Soil796|Soil796.peg.5093 or Soil796|Soil796.peg.4335 or Soil796|Soil796.peg.1695 or Soil796|Soil796.peg.1685 or Soil796|Soil796.peg.4982 or Soil796|Soil796.peg.1924 | -
MNXR95434_c | L-2-acetamido-6-oxoheptanedioate + 2 L-Glutamate -> N-acetyl-L,L-2,6-diaminopimelate + 2-Oxoglutarate | cytosol | - | Soil796|Soil796.peg.733 or Soil796|Soil796.peg.734 | -
MNXR97140_c | N-acetyl-L,L-2,6-diaminopimelate + H2O -> Acetate + LL-2,6-Diaminoheptanedioate | cytosol | - | Soil796|Soil796.peg.1735 or Soil796|Soil796.peg.405 | -
MNXR97007_c | O-Acetyl-L-serine + hydrogen sulfide <-> H+ + Acetate + L-Cysteine | cytosol | - | Soil796|Soil796.peg.3644 or Soil796|Soil796.peg.2095 or Soil796|Soil796.peg.2113 or Soil796|Soil796.peg.4364 or Soil796|Soil796.peg.723 or Soil796|Soil796.peg.2710 or Soil796|Soil796.peg.2600 or Soil796|Soil796.peg.1733 or Soil796|Soil796.peg.1736 | -
MNXR138035_c | O Acetyl L homoserine + hydrogen sulfide <-> H+ + Acetate + L-Homocysteine | cytosol | - | Soil796|Soil796.peg.1434 or Soil796|Soil796.peg.2089 or Soil796|Soil796.peg.538 or Soil796|Soil796.peg.1970 | -
MNXR138198_c | L-Serine + L-Homocysteine -> L Cystathionine + H2O | cytosol | - | Soil796|Soil796.peg.2718 or Soil796|Soil796.peg.4564 | -
MNXR97014_c | L Cystathionine + H2O -> Ammonium + 2-Oxobutanoate + L-Cysteine | cytosol | - | Soil796|Soil796.peg.2777 | -
MNXR134462_c | 2-Oxobutanoate + 2 Hydroxyethyl ThPP <-> 2 Aceto 2 hydroxybutanoate + Thiamine diphosphate | cytosol | - | Soil796|Soil796.peg.3791 and Soil796|Soil796.peg.3789 | -
MNXR134507_c | 2 Aceto 2 hydroxybutanoate <-> R 3 Hydroxy 3 methyl 2 oxopentanoate | cytosol | - | Soil796|Soil796.peg.4838 or Soil796|Soil796.peg.5050 or Soil796|Soil796.peg.1141 or Soil796|Soil796.peg.2215 or Soil796|Soil796.peg.3285 or Soil796|Soil796.peg.443 or Soil796|Soil796.peg.4073 or Soil796|Soil796.peg.2165 or Soil796|Soil796.peg.3362 or Soil796|Soil796.peg.3022 or Soil796|Soil796.peg.4015 or Soil796|Soil796.peg.4048 or Soil796|Soil796.peg.4140 or Soil796|Soil796.peg.4104 or Soil796|Soil796.peg.4117 or Soil796|Soil796.peg.4108 or Soil796|Soil796.peg.4103 or Soil796|Soil796.peg.1201 or Soil796|Soil796.peg.2022 or Soil796|Soil796.peg.2169 or Soil796|Soil796.peg.4122 or Soil796|Soil796.peg.1623 or Soil796|Soil796.peg.2030 or Soil796|Soil796.peg.2182 or Soil796|Soil796.peg.2112 or Soil796|Soil796.peg.4069 or Soil796|Soil796.peg.4872 or Soil796|Soil796.peg.4084 or Soil796|Soil796.peg.2066 or Soil796|Soil796.peg.4722 or Soil796|Soil796.peg.2026 or Soil796|Soil796.peg.1940 or Soil796|Soil796.peg.167 or Soil796|Soil796.peg.4143 or Soil796|Soil796.peg.161 or Soil796|Soil796.peg.4017 or Soil796|Soil796.peg.2105 or Soil796|Soil796.peg.2119 or Soil796|Soil796.peg.5122 | -
MNXR134506_c | 2 3 Dihydroxy 3 methylvalerate + NADP+ <-> H+ + R 3 Hydroxy 3 methyl 2 oxopentanoate + NADPH | cytosol | - | Soil796|Soil796.peg.182 or Soil796|Soil796.peg.3734 | -
MNXR100903_c | (S)-2-Aceto-2-hydroxybutanoate <-> R 3 Hydroxy 3 methyl 2 oxopentanoate | cytosol | - | Soil796|Soil796.peg.2584 | -
MNXR100905_c | (R)-2,3-Dihydroxy-3-methylpentanoate + NADP+ <-> H+ + R 3 Hydroxy 3 methyl 2 oxopentanoate + NADPH | cytosol | - | Soil796|Soil796.peg.3644 or Soil796|Soil796.peg.2095 or Soil796|Soil796.peg.2113 or Soil796|Soil796.peg.2391 or Soil796|Soil796.peg.4364 or Soil796|Soil796.peg.723 or Soil796|Soil796.peg.2159 or Soil796|Soil796.peg.2710 or Soil796|Soil796.peg.2511 or Soil796|Soil796.peg.2072 or Soil796|Soil796.peg.2600 | -
MNXR105357_c | Lipoamide + 3 Carboxy 1 hydroxypropyl ThPP <-> Thiamine diphosphate + S Succinyldihydrolipoamide | cytosol | - | Soil796|Soil796.peg.4938 | -
MNXR102428_c | H+ + Pyruvate + Thiamine diphosphate -> CO2 + 2 Hydroxyethyl ThPP | cytosol | - | Soil796|Soil796.peg.2709 | -
MNXR107912_c | Thiamine diphosphate + ALCTT <-> 2 Hydroxyethyl ThPP + Pyruvate | cytosol | - | Soil796|Soil796.peg.744 | -
MNXR117600_c | 2 2 Hydroxyethyl ThPP + Pyruvate-dehydrogenase-lipoate -> Thiamine diphosphate + Pyruvate-dehydrogenase-acetylDHlipoyl | cytosol | - | Soil796|Soil796.peg.2869 | -
MNXR105310_c | H+ + 2-Oxoglutarate + Thiamine diphosphate -> CO2 + 3 Carboxy 1 hydroxypropyl ThPP | cytosol | - | Soil796|Soil796.peg.2338 | -
MNXR104756_c | H2O + Thiamine diphosphate <-> H+ + Thiamin monophosphate + Phosphate | cytosol | - | Soil796|Soil796.peg.3417 or Soil796|Soil796.peg.3363 or Soil796|Soil796.peg.2486 or Soil796|Soil796.peg.3575 or Soil796|Soil796.peg.399 or Soil796|Soil796.peg.1066 | -
MNXR104907_c | ATP + Thiamin monophosphate -> Thiamine diphosphate + ADP | cytosol | - | Soil796|Soil796.peg.1912 | -
MNXR95883_c | (S)-2-Acetolactate + Thiamine diphosphate <-> 2 2 Hydroxyethyl ThPP + Pyruvate | cytosol | - | Soil796|Soil796.peg.2213 or Soil796|Soil796.peg.3204 or Soil796|Soil796.peg.4831 or Soil796|Soil796.peg.4047 or Soil796|Soil796.peg.4561 or Soil796|Soil796.peg.3555 or Soil796|Soil796.peg.5133 or Soil796|Soil796.peg.2033 or Soil796|Soil796.peg.2554 or Soil796|Soil796.peg.5084 | -
MNXR95215_c | 2-Oxobutanoate + 2 2 Hydroxyethyl ThPP <-> (S)-2-Aceto-2-hydroxybutanoate + Thiamine diphosphate | cytosol | - | Soil796|Soil796.peg.4819 or Soil796|Soil796.peg.3662 or Soil796|Soil796.peg.2545 | -
MNXR101698_c | Thiamine diphosphate + 4-Methyl-2-oxopentanoate -> CO2 + 3-Methyl-1-hydroxybutyl-ThPP | cytosol | - | Soil796|Soil796.peg.3089 | -
MNXR111209_c | 3-Methyl-1-hydroxybutyl-ThPP + Enzyme N6-(lipoyl)lysine -> S 3 Methylbutanoyl dihydrolipoamide E + Thiamine diphosphate | cytosol | - | Soil796|Soil796.peg.4061 | -
MNXR101697_c | Thiamine diphosphate + (S)-3-Methyl-2-oxopentanoate -> CO2 + 2-Methyl-1-hydroxybutyl-ThPP | cytosol | - | Soil796|Soil796.peg.3644 or Soil796|Soil796.peg.2095 or Soil796|Soil796.peg.2113 or Soil796|Soil796.peg.2391 or Soil796|Soil796.peg.4364 or Soil796|Soil796.peg.723 or Soil796|Soil796.peg.2159 or Soil796|Soil796.peg.2710 or Soil796|Soil796.peg.2072 or Soil796|Soil796.peg.2600 or Soil796|Soil796.peg.1733 or Soil796|Soil796.peg.1927 or Soil796|Soil796.peg.548 or Soil796|Soil796.peg.1736 | -
MNXR111210_c | 2-Methyl-1-hydroxybutyl-ThPP + Enzyme N6-(lipoyl)lysine -> Thiamine diphosphate + S 2 Methylbutanoyl dihydrolipoamide E | cytosol | - | Soil796|Soil796.peg.2246 | -
MNXR114300_c | 2-Oxobutanoate + Thiamine diphosphate <-> CO2 + 2-(alpha-Hydroxypropyl)thiamine diphosphate | cytosol | - | Soil796|Soil796.peg.3331 | -
MNXR114301_c | 2-(alpha-Hydroxypropyl)thiamine diphosphate + Enzyme N6-(lipoyl)lysine <-> Enzyme N6-(S-propyldihydrolipoyl)lysine + Thiamine diphosphate | cytosol | - | Soil796|Soil796.peg.1281 | -
MNXR114302_c | Propanoyl-CoA + Enzyme N6-(dihydrolipoyl)lysine <-> CoA + Enzyme N6-(S-propyldihydrolipoyl)lysine | cytosol | - | Soil796|Soil796.peg.1281 | -
MNXR135216_c | Dihydrolipoamide + 2-Methylbutanoyl-CoA <-> CoA + S 2 Methylbutanoyl dihydrolipoamide E | cytosol | - | Soil796|Soil796.peg.168 | -
MNXR108002_c | (S)-2-Methylbutanoyl-CoA + Enzyme N6-(dihydrolipoyl)lysine <-> CoA + S 2 Methylbutanoyl dihydrolipoamide E | cytosol | - | Soil796|Soil796.peg.987 | -
MNXR108745_c | (S)-3-Methyl-2-oxopentanoate + Enzyme N6-(lipoyl)lysine <-> CO2 + S 2 Methylbutanoyl dihydrolipoamide E | cytosol | - | Soil796|Soil796.peg.2556 or Soil796|Soil796.peg.2026 or Soil796|Soil796.peg.4143 or Soil796|Soil796.peg.4017 or Soil796|Soil796.peg.2373 or Soil796|Soil796.peg.168 | -
MNXR100998_c | Dihydrolipoyl carrier protein LarG + Menaquinol 8 + 2 Pyruvate <-> Lipoyl carrier protein LarG + 2 D-Lactate + Menaquinone 8 | cytosol | - | - | -
MNXR140040_c | D-Lactate + 2 an oxidized c-type cytochrome -> 2 H+ + Pyruvate + 4 Ferrocytochrome C | cytosol | - | Soil796|Soil796.peg.759 | -
MNXR101040_c | L-Lactate + NAD+ <-> H+ + NADH + Pyruvate | cytosol | - | Soil796|Soil796.peg.40 | -
MNXR102391_c | Pyruvate + ATP + Bicarbonate -> H+ + Oxaloacetate + ADP + Phosphate | cytosol | - | Soil796|Soil796.peg.3225 | -
MNXR101439_c | NAD+ + L-Malate <-> H+ + NADH + Oxaloacetate | cytosol | - | Soil796|Soil796.peg.888 | -
MNXR102097_c | H+ + Oxaloacetate -> CO2 + Pyruvate | cytosol | - | Soil796|Soil796.peg.4065 | -
MNXR102425_c | CoA + Pyruvate + NAD+ -> NADH + CO2 + Acetyl-CoA | cytosol | - | - | -
MNXR101347_c | H2O + Acetyl-CoA + Glyoxylate -> H+ + CoA + L-Malate | cytosol | - | Soil796|Soil796.peg.1548 and Soil796|Soil796.peg.1549 and Soil796|Soil796.peg.1550 | -
MNXR99705_c | H2O + Fumarate <-> L-Malate | cytosol | - | - | -
MNXR101446_c | NAD+ + L-Malate -> NADH + CO2 + Pyruvate | cytosol | - | Soil796|Soil796.peg.888 | -
MNXR102515_c | H+ + CoA + Pyruvate + Flavodoxin (oxidized) - obsolete -> CO2 + Acetyl-CoA + Flavodoxin (reduced) - obsolete | cytosol | - | Soil796|Soil796.peg.159 or Soil796|Soil796.peg.3140 | -
MNXR103319_c | Acetyl-CoA + Phosphate <-> CoA + Acetyl phosphate | cytosol | - | Soil796|Soil796.peg.1735 | -
MNXR104275_c | Acetyl-CoA + L-Serine <-> CoA + O-Acetyl-L-serine | cytosol | - | Soil796|Soil796.peg.2275 | -
MNXR95414_c | O-Acetyl-L-serine + 2 hydrogen selenide -> H+ + Acetate + L-selenocysteine | cytosol | - | Soil796|Soil796.peg.3758 | -
MNXR139782_c | O-Acetyl-L-serine + L-Homocysteine <-> H+ + Acetate + L-Cystathionine | cytosol | - | Soil796|Soil796.peg.3644 or Soil796|Soil796.peg.2095 or Soil796|Soil796.peg.2113 or Soil796|Soil796.peg.4364 or Soil796|Soil796.peg.723 or Soil796|Soil796.peg.2710 or Soil796|Soil796.peg.2511 or Soil796|Soil796.peg.2072 or Soil796|Soil796.peg.2600 or Soil796|Soil796.peg.1733 or Soil796|Soil796.peg.1927 or Soil796|Soil796.peg.548 or Soil796|Soil796.peg.1736 | -
MNXR105307_c | Acetate + ATP <-> Diphosphate + acetyl AMP | cytosol | - | Soil796|Soil796.peg.4845 or Soil796|Soil796.peg.3138 | -
MNXR105304_c | CoA + acetyl AMP <-> AMP + Acetyl-CoA | cytosol | - | Soil796|Soil796.peg.3644 or Soil796|Soil796.peg.2710 or Soil796|Soil796.peg.1736 or Soil796|Soil796.peg.1631 | -
MNXR132738_c | H2O + Acetyl-CoA + 3-Methyl-2-oxobutanoate -> H+ + CoA + 2 Isopropylmalate | cytosol | - | Soil796|Soil796.peg.1 or Soil796|Soil796.peg.739 | -
MNXR132709_c | 2 Isopropylmalate <-> 2-Isopropylmaleate + H2O | cytosol | - | Soil796|Soil796.peg.1045 | -
MNXR100827_c | 3-Carboxy-2-hydroxy-4-methylpentanoate <-> 2-Isopropylmaleate + H2O | cytosol | - | Soil796|Soil796.peg.3469 | -
MNXR141683_c | 3 Isopropylmalate <-> 2-Isopropylmaleate + H2O | cytosol | - | Soil796|Soil796.peg.1065 | -
MNXR95220_c | Acetyl-CoA + Carboxybiotin carboxyl carrier protein -> Malonyl-CoA + Holo carboxylase | cytosol | - | Soil796|Soil796.peg.168 | -
MNXR99386_c | 3 H+ + Decanoate (n-C10:0) + Malonyl-CoA + 2 NADPH -> CoA + CO2 + Dodecanoate (n-C12:0) + H2O + 2 NADP+ | cytosol | - | Soil796|Soil796.peg.3189 or (Soil796|Soil796.peg.1200 and Soil796|Soil796.peg.168 and Soil796|Soil796.peg.2215) | -
MNXR122922_c | H+ + Butyryl ACP + Malonyl-CoA <-> CoA + CO2 + 3-Oxohexanoyl-[acyl-carrier protein] | cytosol | - | Soil796|Soil796.peg.1593 or Soil796|Soil796.peg.2100 | -
MNXR122847_c | H+ + 3-Oxohexanoyl-[acyl-carrier protein] + NADPH -> NADP+ + a (3R)-3-hydroxyhexanoyl-[acp] | cytosol | - | Soil796|Soil796.peg.1593 or Soil796|Soil796.peg.2100 | -
MNXR122848_c | a (3R)-3-hydroxyhexanoyl-[acp] <-> H2O + Trans-Hex-2-enoyl-[acyl-carrier protein] | cytosol | - | Soil796|Soil796.peg.2030 or Soil796|Soil796.peg.2169 or Soil796|Soil796.peg.2021 or Soil796|Soil796.peg.1593 or Soil796|Soil796.peg.2100 or Soil796|Soil796.peg.2026 or Soil796|Soil796.peg.1989 or Soil796|Soil796.peg.2143 or Soil796|Soil796.peg.2105 | -
MNXR109246_c | H+ + NADH + Trans-Hex-2-enoyl-[acyl-carrier protein] -> Hexanoyl ACP + NAD+ | cytosol | - | Soil796|Soil796.peg.2682 | -
MNXR109248_c | H+ + Malonyl-[acyl-carrier protein] + Hexanoyl ACP -> CO2 + 3-Oxooctanoyl-[acyl-carrier protein] + Acyl carrier protein | cytosol | - | Soil796|Soil796.peg.2057 | -
MNXR122923_c | H+ + Hexanoyl ACP + Malonyl-CoA <-> CoA + CO2 + 3-Oxooctanoyl-[acyl-carrier protein] | cytosol | - | Soil796|Soil796.peg.1593 or Soil796|Soil796.peg.2100 | -
MNXR109247_c | Hexanoyl ACP + NADP+ <-> H+ + Trans-Hex-2-enoyl-[acyl-carrier protein] + NADPH | cytosol | - | Soil796|Soil796.peg.1593 or Soil796|Soil796.peg.2100 | -
MNXR122925_c | H+ + Decanoyl ACP + Malonyl-CoA <-> CoA + CO2 + 3-Oxododecanoyl-[acyl-carrier protein] | cytosol | - | Soil796|Soil796.peg.1647 or Soil796|Soil796.peg.1777 or Soil796|Soil796.peg.2301 or Soil796|Soil796.peg.2025 or Soil796|Soil796.peg.1591 or Soil796|Soil796.peg.1593 or Soil796|Soil796.peg.1982 or Soil796|Soil796.peg.2100 or Soil796|Soil796.peg.1908 or Soil796|Soil796.peg.1985 | -
MNXR122850_c | H+ + 3-Oxododecanoyl-[acyl-carrier protein] + NADPH -> NADP+ + a (3R)-3-hydroxydodecanoyl-[acp] | cytosol | - | Soil796|Soil796.peg.1593 or Soil796|Soil796.peg.2100 | -
MNXR122851_c | a (3R)-3-hydroxydodecanoyl-[acp] <-> H2O + Trans-Dodec-2-enoyl-[acyl-carrier protein] | cytosol | - | Soil796|Soil796.peg.2030 or Soil796|Soil796.peg.2169 or Soil796|Soil796.peg.2021 or Soil796|Soil796.peg.1593 or Soil796|Soil796.peg.2100 or Soil796|Soil796.peg.2026 or Soil796|Soil796.peg.1989 or Soil796|Soil796.peg.2143 or Soil796|Soil796.peg.2105 | -
MNXR109080_c | 2 H+ + NADH + Trans-Dodec-2-enoyl-[acyl-carrier protein] -> Dodecanoyl ACP + NAD+ | cytosol | - | Soil796|Soil796.peg.3734 or Soil796|Soil796.peg.182 | -
MNXR109082_c | Malonyl-[acyl-carrier protein] + Dodecanoyl ACP -> CO2 + 3-Oxotetradecanoyl-[acyl-carrier protein] + Acyl carrier protein | cytosol | - | Soil796|Soil796.peg.3658 | -
MNXR122926_c | H+ + Malonyl-CoA + Dodecanoyl ACP <-> CoA + CO2 + 3-Oxotetradecanoyl-[acyl-carrier protein] | cytosol | - | Soil796|Soil796.peg.2584 | -
MNXR135825_c | Dodecanoyl ACP + Glycerol 3-phosphate -> 1-dodecanoyl-sn-glycerol 3-phosphate + Acyl carrier protein | cytosol | - | Soil796|Soil796.peg.1798 or Soil796|Soil796.peg.1436 or Soil796|Soil796.peg.3823 or Soil796|Soil796.peg.33 or Soil796|Soil796.peg.4265 or Soil796|Soil796.peg.635 or Soil796|Soil796.peg.2851 | -
MNXR109081_c | NADP+ + Dodecanoyl ACP <-> H+ + Trans-Dodec-2-enoyl-[acyl-carrier protein] + NADPH | cytosol | - | Soil796|Soil796.peg.1593 or Soil796|Soil796.peg.2100 | -
R11671_c | Acetyl-CoA + Malonyl-CoA <-> 2 Dodecanoyl ACP | cytosol | - | Soil796|Soil796.peg.608 | -
MNXR122927_c | H+ + Malonyl-CoA + Myristoyl ACP <-> CoA + CO2 + 3-Oxohexadecanoyl-[acyl-carrier protein] | cytosol | - | Soil796|Soil796.peg.2159 or Soil796|Soil796.peg.2511 | -
MNXR122852_c | H+ + 3-Oxohexadecanoyl-[acyl-carrier protein] + NADPH -> a (3R)-3-hydroxyhexadecanoyl-[acp] + NADP+ | cytosol | - | Soil796|Soil796.peg.2030 or Soil796|Soil796.peg.2169 or Soil796|Soil796.peg.2021 or Soil796|Soil796.peg.1593 or Soil796|Soil796.peg.2100 or Soil796|Soil796.peg.2026 or Soil796|Soil796.peg.1989 or Soil796|Soil796.peg.2143 or Soil796|Soil796.peg.2105 | -
MNXR106487_c | Pyruvate + Malonyl-CoA <-> Acetyl-CoA + Oxaloacetate | cytosol | - | Soil796|Soil796.peg.545 or Soil796|Soil796.peg.1387 or Soil796|Soil796.peg.3212 or Soil796|Soil796.peg.3210 or Soil796|Soil796.peg.2145 or Soil796|Soil796.peg.3211 | -
MNXR106546_c | Malyl CoA <-> Acetyl-CoA + Glyoxylate | cytosol | - | Soil796|Soil796.peg.1623 or Soil796|Soil796.peg.2112 or Soil796|Soil796.peg.2030 or Soil796|Soil796.peg.2182 or Soil796|Soil796.peg.4872 or Soil796|Soil796.peg.4069 or Soil796|Soil796.peg.4084 or Soil796|Soil796.peg.2066 or Soil796|Soil796.peg.4722 or Soil796|Soil796.peg.2026 or Soil796|Soil796.peg.167 or Soil796|Soil796.peg.1940 or Soil796|Soil796.peg.4143 or Soil796|Soil796.peg.4017 or Soil796|Soil796.peg.161 or Soil796|Soil796.peg.5122 or Soil796|Soil796.peg.2119 or Soil796|Soil796.peg.2105 or Soil796|Soil796.peg.4838 or Soil796|Soil796.peg.5050 or Soil796|Soil796.peg.1141 or Soil796|Soil796.peg.2215 or Soil796|Soil796.peg.3285 or Soil796|Soil796.peg.443 or Soil796|Soil796.peg.4073 or Soil796|Soil796.peg.2165 or Soil796|Soil796.peg.4048 or Soil796|Soil796.peg.3362 or Soil796|Soil796.peg.4015 or Soil796|Soil796.peg.3022 or Soil796|Soil796.peg.4140 or Soil796|Soil796.peg.4104 or Soil796|Soil796.peg.4117 or Soil796|Soil796.peg.4108 or Soil796|Soil796.peg.2022 or Soil796|Soil796.peg.1201 or Soil796|Soil796.peg.4103 or Soil796|Soil796.peg.4122 or Soil796|Soil796.peg.2169 | -
MNXR95363_c | H2O + Acetyl-CoA -> H+ + CoA + Acetate | cytosol | - | Soil796|Soil796.peg.2096 or Soil796|Soil796.peg.1498 or Soil796|Soil796.peg.1885 | -
MNXR95637_c | L-Cysteine + O Acetyl L homoserine <-> Acetate + L-Cystathionine | cytosol | - | Soil796|Soil796.peg.2311 | -
MNXR95636_c | H+ + Thiosulfate + O-Acetyl-L-serine + 2 Reduced thioredoxin <-> 3 Sulfite + 2 Oxidized thioredoxin + Acetate + L-Cysteine | cytosol | - | Soil796|Soil796.peg.2670 | -
MNXR104963_c | Thiosulfate + 2 Reduced glutathione <-> Sulfite + Oxidized glutathione + Hydrogen sulfide | cytosol | - | Soil796|Soil796.peg.2382 | -
MNXR141002_c | 3 Sulfite + H2O + 2 an oxidized c-type cytochrome -> 2 H+ + GALACTOSYLCERAMIDE-SULFATE + 4 Ferrocytochrome C | cytosol | - | Soil796|Soil796.peg.2508 | -
MNXR95863_c | Adenosine 5'-phosphosulfate + ATP <-> bis(5'-adenosyl) tetraphosphate + GALACTOSYLCERAMIDE-SULFATE | cytosol | - | Soil796|Soil796.peg.4087 or Soil796|Soil796.peg.2485 | -
MNXR95435_c | H+ + ATP + ADP <-> bis(5'-adenosyl) tetraphosphate + Phosphate | cytosol | - | Soil796|Soil796.peg.448 or Soil796|Soil796.peg.3776 | -
MNXR138955_c | 4 H+ + O2 + 4 Ferrocytochrome C <-> 2 H2O + 4 Ferricytochrome c C42H52FeN8O6S2 | cytosol | - | Soil796|Soil796.peg.4108 or Soil796|Soil796.peg.4117 or Soil796|Soil796.peg.4122 or Soil796|Soil796.peg.2169 or Soil796|Soil796.peg.1201 or Soil796|Soil796.peg.2022 or Soil796|Soil796.peg.4103 or Soil796|Soil796.peg.4140 or Soil796|Soil796.peg.4104 or Soil796|Soil796.peg.2165 or Soil796|Soil796.peg.4073 or Soil796|Soil796.peg.2215 or Soil796|Soil796.peg.443 or Soil796|Soil796.peg.3285 or Soil796|Soil796.peg.4048 or Soil796|Soil796.peg.3362 or Soil796|Soil796.peg.4015 or Soil796|Soil796.peg.3022 or Soil796|Soil796.peg.4838 or Soil796|Soil796.peg.1141 or Soil796|Soil796.peg.5050 or Soil796|Soil796.peg.4017 or Soil796|Soil796.peg.161 or Soil796|Soil796.peg.4143 or Soil796|Soil796.peg.5122 or Soil796|Soil796.peg.2119 or Soil796|Soil796.peg.2105 or Soil796|Soil796.peg.2026 or Soil796|Soil796.peg.4722 or Soil796|Soil796.peg.167 or Soil796|Soil796.peg.1940 or Soil796|Soil796.peg.2066 or Soil796|Soil796.peg.4084 or Soil796|Soil796.peg.1623 or Soil796|Soil796.peg.4872 or Soil796|Soil796.peg.4069 or Soil796|Soil796.peg.2112 or Soil796|Soil796.peg.2030 or Soil796|Soil796.peg.2182 | -
MNXR101095_c | L-Lactate + 2 Ferricytochrome c C42H52FeN8O6S2 -> Pyruvate + 2 Ferrocytochrome c C42H53FeN8O6S2 | cytosol | - | Soil796|Soil796.peg.3347 | -
MNXR103067_c | H2O + Pyruvate + Ubiquinone-8 -> CO2 + Ubiquinol-8 + Acetate | cytosol | - | Soil796|Soil796.peg.2433 | -
MNXR95265_c | O Acetyl L homoserine + L-selenocysteine <-> Acetate + L-selenocystathionine | cytosol | - | Soil796|Soil796.peg.168 or Soil796|Soil796.peg.2231 or Soil796|Soil796.peg.4074 or Soil796|Soil796.peg.1426 or Soil796|Soil796.peg.2103 | -
MNXR104315_c | H2O + L-selenocystathionine <-> 2 Ammonium + 2-Oxobutanoate + L-selenocysteine | cytosol | - | Soil796|Soil796.peg.2670 | -
MNXR123878_c | L-selenocysteine + a reduced unknown electron carrier -> 2 H+ + L-Alanine + 2 hydrogen selenide + 2 an oxidized unknown electron carrier | cytosol | - | Soil796|Soil796.peg.2517 | -
MNXR95687_c | H2O + L-Alanine + NAD+ -> H+ + NADH + Ammonium + Pyruvate | cytosol | - | Soil796|Soil796.peg.1885 or Soil796|Soil796.peg.2393 | -
MNXR103107_c | Pyruvate + ATP + Phosphate -> H+ + Diphosphate + AMP + Phosphoenolpyruvate | cytosol | - | Soil796|Soil796.peg.1372 | -
MNXR97218_c | H2O + D-Erythrose 4-phosphate + Phosphoenolpyruvate -> 2-Dehydro-3-deoxy-D-arabino-heptonate 7-phosphate + Phosphate | cytosol | - | Soil796|Soil796.peg.1502 or Soil796|Soil796.peg.1503 or Soil796|Soil796.peg.254 or Soil796|Soil796.peg.2773 or Soil796|Soil796.peg.3351 or Soil796|Soil796.peg.3580 or Soil796|Soil796.peg.3802 | -
MNXR97447_c | 2-Dehydro-3-deoxy-D-arabino-heptonate 7-phosphate -> 3-Dehydroquinate + Phosphate | cytosol | - | Soil796|Soil796.peg.1107 or Soil796|Soil796.peg.1533 | -
MNXR97449_c | 3-Dehydroquinate -> H2O + 3-Dehydroshikimate | cytosol | - | Soil796|Soil796.peg.1626 or Soil796|Soil796.peg.4348 or Soil796|Soil796.peg.970 | -
MNXR104378_c | H+ + NADPH + 3-Dehydroshikimate -> NADP+ + Shikimate | cytosol | - | Soil796|Soil796.peg.1923 | -
MNXR104379_c | ATP + Shikimate -> H+ + Shikimate 5-phosphate + ADP | cytosol | - | Soil796|Soil796.peg.2560 | -
MNXR103226_c | Shikimate 5-phosphate + Phosphoenolpyruvate <-> 5-O-(1-Carboxyvinyl)-3-phosphoshikimate + Phosphate | cytosol | - | Soil796|Soil796.peg.2577 | -
MNXR96709_c | 5-O-(1-Carboxyvinyl)-3-phosphoshikimate -> Chorismate + Phosphate | cytosol | - | - | -
MNXR95440_c | Chorismate + L-Glutamine -> 4-amino-4-deoxychorismate + L-Glutamate | cytosol | - | Soil796|Soil796.peg.1799 | -
MNXR95436_c | 4-amino-4-deoxychorismate -> H+ + Pyruvate + 4-Aminobenzoate | cytosol | - | Soil796|Soil796.peg.1799 | -
MNXR103140_c | H2O + Pyruvate + ATP -> 2 H+ + AMP + Phosphoenolpyruvate + Phosphate | cytosol | - | Soil796|Soil796.peg.1077 | -
MNXR97932_c | D-Glycerate 2-phosphate <-> H2O + Phosphoenolpyruvate | cytosol | - | none (spontaneous) | -
MNXR103371_c | H+ + ADP + Phosphoenolpyruvate -> Pyruvate + ATP | cytosol | - | Soil796|Soil796.peg.2433 | -
MNXR103379_c | H+ + Pyruvate -> CO2 + Acetaldehyde | cytosol | - | Soil796|Soil796.peg.4296 | -
MNXR95725_c | H+ + NADH + Acetaldehyde -> Ethanol + NAD+ | cytosol | - | Soil796|Soil796.peg.2511 | -
MNXR96457_c | Hydrogen peroxide + Ethanol -> 2 H2O + Acetaldehyde | cytosol | - | Soil796|Soil796.peg.1533 | -
MNXR95749_c | H2O + Acetaldehyde + NAD+ -> 2 H+ + NADH + Acetate | cytosol | - | Soil796|Soil796.peg.2511 | -
MNXR139372_c | Acrylate + Acetyl-CoA <-> Acetate + Acrylyl CoA | cytosol | - | Soil796|Soil796.peg.1659 or Soil796|Soil796.peg.5081 or Soil796|Soil796.peg.2041 or Soil796|Soil796.peg.1682 or Soil796|Soil796.peg.2551 | -
MNXR113927_c | itaconate + Acetyl-CoA <-> itaconyl-CoA + Acetate | cytosol | - | Soil796|Soil796.peg.3900 or Soil796|Soil796.peg.4045 or Soil796|Soil796.peg.4006 or Soil796|Soil796.peg.2396 | -
MNXR100884_c | CoA + itaconate + ATP <-> itaconyl-CoA + ADP + Phosphate | cytosol | - | Soil796|Soil796.peg.37 | -
MNXR100691_c | 3 Hydroxypropanoyl CoA <-> H2O + Acrylyl CoA | cytosol | - | Soil796|Soil796.peg.182 or Soil796|Soil796.peg.3734 | -
MNXR113527_c | H+ + NADH + Acrylyl CoA -> NAD+ + Propanoyl-CoA | cytosol | - | Soil796|Soil796.peg.881 or Soil796|Soil796.peg.5080 | -
MNXR102416_c | Propanoyl-CoA + Phosphate -> CoA + Propanoyl phosphate | cytosol | - | Soil796|Soil796.peg.1625 or Soil796|Soil796.peg.2367 or Soil796|Soil796.peg.402 | -
MNXR95897_c | Propanoyl phosphate + ADP <-> Propionate (n-C3:0) + ATP | cytosol | - | Soil796|Soil796.peg.1372 | -
MNXR95221_c | CoA + Propionate (n-C3:0) + ATP -> ADP + Propanoyl-CoA + Phosphate | cytosol | - | Soil796|Soil796.peg.3956 | -